hydroxylated fatty acid biosynthesis (plants) in an organism or community that the file does not name
Subsystem of iHsaEC21 (MSBIDynamics/HMPV-Host-VBOF), a genome-scale metabolic model of an organism or community that the file does not name. It holds 12 reactions and 8 genes.
The model file names no subsystems; reactions are grouped by the subsystem or pathway that their identifiers have in BiGG, VMH, KEGG or MetaCyc, so a group may be only a fragment of its pathway.

1. RXN-14486, EC 1.3.1.93
   (2E,11Z)-icosa-2,11-dienoyl-CoA + NADPH + H+ <=> (11Z)-icosenoyl-CoA + Nicotinamide adenine dinucleotide phosphate  (CCO-CYTOSOL)
   Genes: TECR

2. RXN-16158, EC 2.3.1.23
   (11Z)-icosenoyl-CoA + a glycerolipid <=> a [glycerolipid]-(11Z)-eicosenoate + Coenzyme A  (CCO-CYTOSOL)
   Genes: LPCAT4 or LPCAT3 or LPCAT1 or LPCAT2

3. RXN-16154, EC 1.1.1.330
   3-oxoauricoloyl-CoA + NADPH + H+ <=> (3R)-hydroxy-auricoloyl-CoA + Nicotinamide adenine dinucleotide phosphate  (CCO-CYTOSOL)
   Genes: HSD17B12 or HADH

4. RXN-14493, EC 1.1.1.330
   3-oxo-lesqueroloyl-CoA + NADPH + H+ <=> 3R-hydroxy-lesqueroloyl-CoA + Nicotinamide adenine dinucleotide phosphate  (CCO-CYTOSOL)
   Genes: HSD17B12

5. RXN-16156, EC 1.3.1.93
   (2E,11Z,17Z)-14R-hydroxy-icosa-11,17-trienoyl-CoA + NADPH + H+ <=> auricoloyl-CoA + Nicotinamide adenine dinucleotide phosphate  (CCO-CYTOSOL)
   Genes: TECR

6. RXN-16157, EC 2.3.1.23
   auricoloyl-CoA + a glycerolipid <=> a [glycerolipid]-auricolate + Coenzyme A  (CCO-CYTOSOL)
   Genes: LPCAT4 or LPCAT3 or LPCAT1 or LPCAT2

7. RXN-16150, EC 2.3.1.23
   densipoloyl-CoA + a glycerolipid <=> a [glycerolipid]-densipolate + Coenzyme A  (CCO-CYTOSOL)
   Genes: LPCAT4 or LPCAT3 or LPCAT1 or LPCAT2

8. RXN-13322, EC 2.3.1.199
   oleoyl-CoA + Malonyl-CoA + H+ <=> CO2 + (11Z)-3-oxoicosa-11-enoyl-CoA + Coenzyme A  (CCO-CYTOSOL)
   Genes: ELOVL7

9. RXN-14484, EC 1.1.1.330
   (11Z)-3-oxoicosa-11-enoyl-CoA + NADPH + H+ <=> 3R-hydroxy-(11Z)-eicos-11-enoyl-CoA + Nicotinamide adenine dinucleotide phosphate  (CCO-CYTOSOL)
   Genes: HSD17B12

10. RXN-16151, EC 2.3.1.23
   ricinoleoyl-CoA + a glycerolipid <=> a [glycerolipid]-ricinoleate + Coenzyme A  (CCO-CYTOSOL)
   Genes: LPCAT4 or LPCAT3 or LPCAT1 or LPCAT2

11. RXN-14495, EC 1.3.1.93
   trans-lesqueroloyl-CoA + NADPH + H+ <=> lesqueroloyl-CoA + Nicotinamide adenine dinucleotide phosphate  (CCO-CYTOSOL)
   Genes: TECR

12. RXN-16152, EC 2.3.1.23
   lesqueroloyl-CoA + a glycerolipid <=> a [glycerolipid]-lesquerolate + Coenzyme A  (CCO-CYTOSOL)
   Genes: LPCAT4 or LPCAT3 or LPCAT1 or LPCAT2

Genes: LPCAT4, LPCAT3, LPCAT1, LPCAT2, TECR, HSD17B12, HADH, ELOVL7